One subsystem of Path2Models BMID000000141447, a genome-scale metabolic model of Clostridium acetobutylicum (strain ATCC 824 / DSM 792 / JCM 1419 / LMG 5710 / VKM B-1787): 29 reactions and 49 genes.
The model assigns no subsystems; reactions are grouped by the KEGG pathway of their KEGG reaction, so a group may be only a fragment of its pathway. Arrows are two-way because the pipeline did not curate directions.

reaction | equation | compartment | EC | gene rule | PMID
Acetyl-CoA:acetyl-CoA C-acetyltransferase | CoA + acetoacetyl-CoA(4-) <-> 2 acetyl-CoA(4-) | intracellular | 2.3.1.16, 2.3.1.9 | CA_C2873 or CA_P0078 | -
Acetyl-CoA:formate C-acetyltransferase | CoA + pyruvate <-> acetyl-CoA(4-) + formate | intracellular | 1.97.1.4, 2.3.1.54 | CA_C0980 or MetaCyc_GJIH_1027_MONOMER | -
pyruvate:ferredoxin 2-oxidoreductase (CoA-acetylating) | H(+) + CO(2) + reduced ferredoxin + acetyl-CoA(4-) <-> CoA + oxidized ferredoxin + pyruvate | intracellular | 1.2.7.-, 1.2.7.1 | CA_C2229 or CA_C2499 or CA_C0980 or MetaCyc_GJIH_2278_MONOMER or MetaCyc_GJIH_2553_MONOMER | -
pyruvate:pyruvate acetaldehydetransferase (decarboxylating) | H(+) + 2 pyruvate <-> CO(2) + 2-acetyllactate | intracellular | 2.2.1.6, 4.1.3.18 | CA_C3169 or CA_C3176 or CA_C3652 or MetaCyc_GJIH_3254_MONOMER or MetaCyc_GJIH_3261_MONOMER or MetaCyc_GJIH_3757_MONOMER | -
2-Acetolactate carboxy-lyase | H(+) + 2-acetyllactate <-> CO(2) + (R)-acetoin | intracellular | 4.1.1.5 | CA_C2967 or MetaCyc_GJIH_3050_MONOMER | -
Glutaconyl-1-CoA carboxy-lyase | H(+) + trans-glutaconyl-CoA <-> CO(2) + crotonoyl-CoA(4-) | intracellular | 1.3.8.6, 4.1.1.70 | - | -
Butanoyl-CoA:oxygen 2-oxidoreductase | H(+) + crotonoyl-CoA(4-) + FADH2 <-> H(+) + butanoyl-CoA + FAD | intracellular | 1.3.3.6, 1.3.8.1, 1.3.8.7, 1.3.99.-, 1.3.99.2, 1.3.99.3 | CA_C2711 | -
Butanoyl-CoA:(acceptor) 2,3-oxidoreductase | H(+) + NADH(2-) + crotonoyl-CoA(4-) <-> butanoyl-CoA + NAD(+) | intracellular | 1.3.1.44, 1.3.8.1, 1.3.99.2 | CA_C2711 | -
butanoyl-CoA:phosphate butanoyltransferase | CoA + butanoyl phosphate(2-) <-> butanoyl-CoA + phosphate | intracellular | 2.3.1.19 | CA_C3076 or MetaCyc_GJIH_3159_MONOMER | -
butanal:NAD+ oxidoreductase (CoA-acylating) | H(+) + NADH(2-) + butanoyl-CoA <-> butanal + CoA + NAD(+) | intracellular | 1.2.1.10, 1.2.1.57 | CA_P0035 or CA_P0162 | -
R03544 | H(+) + NADH(2-) + butanal <-> butan-1-ol + NAD(+) | intracellular | 1.1.1.- | CA_C3298 or CA_C3299 or MetaCyc_GJIH_3394_MONOMER or MetaCyc_GJIH_3395_MONOMER or MetaCyc_GJIH_3489_MONOMER | -
R03545 | H(+) + butanal + NADPH <-> butan-1-ol + NADP(+) | intracellular | 1.1.1.- | CA_C3298 or CA_C3299 | -
(S)-3-Hydroxybutanoyl-CoA:NADP+ oxidoreductase | H(+) + acetoacetyl-CoA(4-) + NADPH <-> (S)-3-hydroxybutanoyl-CoA(4-) + NADP(+) | intracellular | 1.1.1.157, 1.1.1.35 | CA_C2708 | -
(S)-3-Hydroxybutanoyl-CoA hydro-lyase | H2O + crotonoyl-CoA(4-) <-> (S)-3-hydroxybutanoyl-CoA(4-) | intracellular | 4.2.1.-, 4.2.1.116, 4.2.1.17, 4.2.1.55 | CA_C2712 or MetaCyc_GJIH_2061_MONOMER or MetaCyc_GJIH_2065_MONOMER | -
(S)-3-Hydroxybutanoyl-CoA:NAD+ oxidoreductase | H(+) + NADH(2-) + acetoacetyl-CoA(4-) <-> (S)-3-hydroxybutanoyl-CoA(4-) + NAD(+) | intracellular | 1.1.1.157, 1.1.1.211, 1.1.1.35 | CA_C2708 | -
4-Hydroxybutanoate:NAD+ oxidoreductase | H(+) + NADH(2-) + 4-oxobutanoate <-> 4-hydroxybutyrate + NAD(+) | intracellular | 1.1.1.61 | MetaCyc_GJIH_1623_MONOMER | -
acetyl-CoA: 4-hydroxybutanoate CoA transferase | acetyl-CoA(4-) + 4-hydroxybutyrate <-> 4-hydroxybutyryl-CoA(4-) + acetate | intracellular | 2.8.3.- | - | -
4-hydroxybutanoyl-CoA hydro-lyase | H2O + vinylacetyl-CoA(4-) <-> 4-hydroxybutyryl-CoA(4-) | intracellular | 4.2.1.120 | - | -
Butanoyl-CoA:acetate CoA-transferase | acetyl-CoA(4-) + butyrate <-> butanoyl-CoA + acetate | intracellular | 2.8.3.8 | MetaCyc_GJIH_4009_MONOMER | -
butanoyl-CoA:NADP+ 2,3-oxidoreductase | H(+) + crotonoyl-CoA(4-) + NADPH <-> butanoyl-CoA + NADP(+) | intracellular | 1.3.1.86 | MetaCyc_GJIH_2789_MONOMER | -
butanal:NADP+ oxidoreductase (CoA-acylating) | H(+) + butanoyl-CoA + NADPH <-> butanal + CoA + NADP(+) | intracellular | 1.2.1.10, 1.2.1.57 | MetaCyc_GJIH_4007_MONOMER or MetaCyc_GJIH_3880_MONOMER | -
Succinate-semialdehyde:NADP+ oxidoreductase | 2 H(+) + succinate(2-) + NADPH <-> 4-oxobutanoate + H2O + NADP(+) | intracellular | 1.2.1.16, 1.2.1.79 | MetaCyc_GJIH_3762_MONOMER | -
4-aminobutanoate:2-oxoglutarate aminotransferase | 4-oxobutanoate + L-glutamate <-> 4-aminobutanoate + 2-oxoglutarate | intracellular | 2.6.1.19 | CA_C0368 or CA_C1427 or MetaCyc_GJIH_1476_MONOMER or MetaCyc_GJIH_409_MONOMER | -
4-aminobutyrate transaminase (pyruvate dependent) | 4-oxobutanoate + L-alanine zwitterion <-> 4-aminobutanoate + pyruvate | intracellular | 2.6.1.-, 2.6.1.96 | CA_C0368 or CA_C1427 | -
Succinate-semialdehyde:NAD+ oxidoreductase | 2 H(+) + NADH(2-) + succinate(2-) <-> 4-oxobutanoate + H2O + NAD(+) | intracellular | 1.2.1.16, 1.2.1.24 | MetaCyc_GJIH_3762_MONOMER | -
(3R)-3-Hydroxybutanoyl-CoA hydro-lyase | H2O + crotonoyl-CoA(4-) <-> (R)-3-hydroxybutanoyl-CoA(4-) | intracellular | 1.1.1.36, 4.2.1.55 | CA_C2712 or MetaCyc_GJIH_2790_MONOMER | -
Vinylacetyl-CoA delta3-delta2-isomerase | crotonoyl-CoA(4-) <-> vinylacetyl-CoA(4-) | intracellular | 5.3.3.3 | - | -
ATP:butanoate 1-phosphotransferase | ATP + butyrate <-> butanoyl phosphate(2-) + ADP | intracellular | 2.7.2.7 | CA_C1660 or CA_C3075 or MetaCyc_GJIH_1709_MONOMER or MetaCyc_GJIH_3158_MONOMER | -
R03937 | 4 H(+) + H2O + trans-glutaconyl-CoA <-> 3 H(+) + 2-Hydroxyglutaryl-CoA | intracellular | 4.2.1.- | MetaCyc_GJIH_2455_MONOMER or MetaCyc_GJIH_2482_MONOMER or MetaCyc_GJIH_3727_MONOMER or MetaCyc_GJIH_3728_MONOMER | -

Genes: CA_C2711, CA_C2873, CA_P0078, CA_C0368, CA_C1427, MetaCyc_GJIH_1476_MONOMER, MetaCyc_GJIH_409_MONOMER, CA_C3169, CA_C3176, CA_C3652, MetaCyc_GJIH_3254_MONOMER, MetaCyc_GJIH_3261_MONOMER, MetaCyc_GJIH_3757_MONOMER, CA_C2708, CA_C0980, MetaCyc_GJIH_1027_MONOMER, CA_C2712, MetaCyc_GJIH_2790_MONOMER, CA_C3076, MetaCyc_GJIH_3159_MONOMER, CA_P0035, CA_P0162, CA_C3298, CA_C3299, MetaCyc_GJIH_3394_MONOMER, MetaCyc_GJIH_3395_MONOMER, MetaCyc_GJIH_3489_MONOMER, CA_C1660, CA_C3075, MetaCyc_GJIH_1709_MONOMER, MetaCyc_GJIH_3158_MONOMER, CA_C2967, MetaCyc_GJIH_3050_MONOMER, MetaCyc_GJIH_2061_MONOMER, MetaCyc_GJIH_2065_MONOMER, CA_C2229, CA_C2499, MetaCyc_GJIH_2278_MONOMER, MetaCyc_GJIH_2553_MONOMER, MetaCyc_GJIH_3762_MONOMER, MetaCyc_GJIH_1623_MONOMER, MetaCyc_GJIH_2789_MONOMER, MetaCyc_GJIH_2455_MONOMER, MetaCyc_GJIH_2482_MONOMER, MetaCyc_GJIH_3727_MONOMER, MetaCyc_GJIH_3728_MONOMER, MetaCyc_GJIH_4009_MONOMER, MetaCyc_GJIH_4007_MONOMER, MetaCyc_GJIH_3880_MONOMER

Subsystem: Butanoate metabolism